Methane metabolism in an organism or community that the file does not name
Subsystem of AAA278I18 (joshamilton/Hamilton_acI_2017), a genome-scale metabolic model of an organism or community that the file does not name. It holds 3 reactions and 3 genes.
The model file names no subsystems; reactions are grouped by the subsystem or pathway that their identifiers have in BiGG, VMH, KEGG or MetaCyc, so a group may be only a fragment of its pathway.

reaction | equation | compartment | EC | gene rule | PMID
D-Fructose-1,6-bisphosphate D-glyceraldehyde-3-phosphate-lyase | D-fructose-1,6-bisphosphate <-> Glycerone-phosphate + Glyceraldehyde3-phosphate | cytosol | 4.1.2.13 | AAA278I18_CDS_1709 | -
ATP:D-fructose-6-phosphate 1-phosphotransferase | D-fructose-6-phosphate <-> D-fructose-1,6-bisphosphate | cytosol | 2.7.1.11 | AAA278I18_CDS_1554 | -
D-Fructose-1,6-bisphosphate 1-phosphohydrolase | D-fructose-1,6-bisphosphate -> D-fructose-6-phosphate | cytosol | 3.1.3.11 | AAA278I18_CDS_1156 | -